548476.3 (emmamglass/ProbioticsAndWomensHealth): Folate biosynthesis
Organism: Corynebacterium aurimucosum ATCC 700975
12 reactions and 13 genes.
The model file names no subsystems; reactions are grouped by the subsystem or pathway that their identifiers have in BiGG, VMH, KEGG or MetaCyc, so a group may be only a fragment of its pathway.
Identifiers like car:cauri_1060 are KEGG genes, often of other species, which seem to stand in for this genome's matching genes.

1. Molybdenum Cofactor Biosynthesis Protein 1, EC 4.1.99.18
   H2O + GTP -> 8-amino-2,12,12-trihydroxy-4,4a,5a,6,9,10,11,11a,12,12a-decahydro-[1,3,2]dioxaphosphinino[4',5':5,6]pyrano[3,2-g]pteridine 2-oxide + PPi + H+  (cytosol)
   Genes: car:cauri_1060 or mtuh:I917_06110

2. Dihydroneopterin Aldolase, EC 4.1.2.25
   Dihydroneopterin <-> Glycolaldehyde + 6-hydroxymethyl dihydropterin  (cytosol)
   Genes: car:cauri_2241

3. 2-Amino-4-hydroxy-6-hydroxymethyl-7,8-dihydropteridine:4-, EC 2.5.1.15
   6-hydroxymethyl dihydropterin + ABEE <-> H2O + Dihydropteroate  (cytosol)
   Genes: car:cauri_0991 or car:cauri_2242

4. 7,8-dihydrofolate synthetase, EC 6.3.2.12, 6.3.2.17
   Dihydropteroate + ATP + L-Glutamate -> Dihydrofolate + ADP + Phosphate + H+  (cytosol)
   Genes: car:cauri_1874

5. 2-amino-4-hydroxy-6-hydroxymethyldihydropteridine diphosphokinase, EC 2.7.6.3
   ATP + 6-hydroxymethyl dihydropterin <-> AMP + 2 H+ + 2-Amino-4-hydroxy-6-hydroxymethyl-7-8-dihydropteridinediphosphate  (cytosol)
   Genes: car:cauri_2240

6. (2-amino-4-hydroxy-7,8-dihydropteridin-6-yl)methyl-diphosphate:4-aminobenzoate 2-amino-4-hydroxydihydropteridine-6-methenyltransferase, EC 2.5.1.15
   ABEE + 2-Amino-4-hydroxy-6-hydroxymethyl-7-8-dihydropteridinediphosphate -> PPi + Dihydropteroate  (cytosol)
   Genes: car:cauri_0991 or car:cauri_2242

7. Aminodeoxychorismate Synthase, EC 2.6.1.85
   L-Glutamine + Chorismate <-> L-Glutamate + ADC  (cytosol)
   Genes: acry:AC20117_02905 or rha:RHA1_ro06665 or car:cauri_2255

8. Aminodeoxychorismate Lyase, EC 4.1.3.38
   ADC -> Pyruvate + H+ + ABEE  (cytosol)
   Genes: car:cauri_2159

9. Gtp 8,9-Hydrolase, EC 3.5.4.16
   H2O + GTP -> Formamidopyrimidine nucleoside triphosphate + H+  (cytosol)
   Genes: lba:Lebu_1884 or car:cauri_2243

10. Formamidopyrimidine Nucleoside Triphosphate Amidohydrolase, EC 3.5.4.16
   H2O + Formamidopyrimidine nucleoside triphosphate <-> 2,5-Diaminopyrimidine nucleoside triphosphate + Formate + H+  (cytosol)
   Genes: lba:Lebu_1884 or car:cauri_2243

11. 2,5-Diaminopyrimidine Nucleoside Triphosphate Mutase, EC 3.5.4.16
   2,5-Diaminopyrimidine nucleoside triphosphate <-> 2,5-Diamino-6-(5'-triphosphoryl-3',4'-trihydroxy-2'-oxopentyl)- amino-4-oxopyrimidine  (cytosol)
   Genes: lba:Lebu_1884 or car:cauri_2243

12. 2-Amino-4-Hydroxy-6-(Erythro-1,2,3-Trihydroxypropyl) Dihydropteridine Triphosphate Hydrolase, EC 3.5.4.16
   2,5-Diamino-6-(5'-triphosphoryl-3',4'-trihydroxy-2'-oxopentyl)- amino-4-oxopyrimidine -> 7,8-Dihydroneopterin 3'-triphosphate + H2O  (cytosol)
   Genes: lba:Lebu_1884 or car:cauri_2243